Methane metabolism in Cutibacterium acnes HL082PA1
Subsystem of AGORA2 Cutibacterium acnes HL082PA1, a genome-scale metabolic model of Cutibacterium acnes HL082PA1, version 2.01. It holds 3 reactions and 2 genes.

reaction | equation | compartment | EC | gene rule | PMID
FALDGAT: alpha,beta-Dihydroxyethyl-TPP:formaldehyde glycolaldehydetransferase | alpha,beta-Dihydroxyethyl-ThDP + formaldehyde <=> glycerone + H+ + Thiamine diphosphate | cytosol | - | WP_002526294.1 | -
X5PGAT: D-Xylulose-5-phosphate:formaldehyde glycolaldehydetransferase | formaldehyde + D-xylulose 5-phosphate(2-) <=> glycerone + Glyceraldehyde 3-phosphate | cytosol | - | WP_002526294.1 | -
MTHMOR: 5,10-Methylenetetrahydromethanopterin: NADP+ Oxidoreductase | 5,10-Methylenetetrahydromethanopterin + NADP+ <=> 5,10-Methenyl-5,6,7,8-tetrahydromethanopterin + NADPH | cytosol | - | WP_002518098.1 | -